One subsystem of AGORA2 Helicobacter pylori Hp H 3, a genome-scale metabolic model of Helicobacter pylori Hp H 3, version 2.01: 3 reactions and 4 genes.
Reactions are grouped by the subsystem they have in other AGORA2 strains.

1. Aminobutyraldehyde Dehydrogenase, EC 1.2.1.-, 1.2.1.19, 1.2.1.3
   4-Aminobutanal + H2O + NAD+ -> 4-Aminobutanoate + 2 H+ + NADH  (cytoplasm)
   Genes: DV53_RS08710 or WP_000860855.1

2. Aspartate 1-Decarboxylase, EC 4.1.1.11, 4.1.1.15
   L-aspartate + H+ -> beta-alanine + CO2  (cytoplasm)
   Genes: 992059.3.122.peg

3. beta-Alanyl-N(pai)-methyl-L-histidine hydrolase
   Anserine + H2O <-> 3-Methylhistidine + beta-alanine  (cytoplasm)
   Genes: DV53_RS04905

Genes: DV53_RS08710, WP_000860855.1, 992059.3.122.peg, DV53_RS04905

Subsystem: Beta-alanine metabolism